P2_A5 (Mvgnu/glyclact): Phenylalanine, tyrosine and tryptophan biosynthesis
Organism: an organism or community that the file does not name
3 reactions and 2 genes.
The model file names no subsystems; reactions are grouped by the subsystem or pathway that their identifiers have in BiGG, VMH, KEGG or MetaCyc, so a group may be only a fragment of its pathway.

1. Anthranilate synthase 2 (ANS2), EC 4.1.3.27
   Chorismate + Ammonium -> Anthranilate + H2O + H+ + Pyruvate  (cytosol)
   Genes: AIJAFFKC_00274 or AIJAFFKC_00275
   KEGG R00985; MetaNetX MNXR95844

2. Prephenate transaminase (AROAT)
   L-Glutamate + H+ + Prephenate <-> L-Arogenate + 2-Oxoglutarate  (cytosol)

3. SKDH_1
   3-Dehydroshikimate + H+ + NADH -> NAD+ + Shikimate  (cytosol)